Purine synthesis in Limosilactobacillus reuteri MM4-1A
Subsystem of Lactobacillus_reuteri_MM4_1A_ (opencobra/cobratoolbox), a genome-scale metabolic model of Limosilactobacillus reuteri MM4-1A. It holds 11 reactions and 13 genes.

- N6-(1,2-Dicarboxyethyl)-AMP <=> AMP + Fumarate in the cytosol. adenylsuccinate lyase (EC 4.3.2.2), encoded by 548485.3.peg.13.
- (S)-2-[5-Amino-1-(5-phospho-D-ribosyl)imidazole-4-carboxamido]succinate <=> Fumarate + 5-Amino-1-(5-Phospho-D-ribosyl)imidazole-4-carboxamide in the cytosol. adenylosuccinate lyase (EC 4.3.2.2), encoded by 548485.3.peg.13.
- 5-Amino-1-(5-Phospho-D-ribosyl)imidazole-4-carboxamide + 10-Formyltetrahydrofolate <=> 5-Formamido-1-(5-phospho-D-ribosyl)imidazole-4-carboxamide + 5,6,7,8-Tetrahydrofolate in the cytosol. phosphoribosylaminoimidazolecarboxamide formyltransferase (EC 2.1.2.3), encoded by 548485.3.peg.5.
- H2O + IMP <=> 5-Formamido-1-(5-phospho-D-ribosyl)imidazole-4-carboxamide in the cytosol. IMP cyclohydrolase (EC 2.1.2.3, 3.5.4.10), encoded by 548485.3.peg.5.
- H2O + L-glutamine + 5-Phospho-alpha-D-ribose 1-diphosphate => L-glutamate(1-) + Diphosphate + 5-Phospho-beta-D-ribosylamine in the cytosol. glutamine phosphoribosyldiphosphate amidotransferase (EC 2.4.2.14), encoded by 548485.3.peg.8.
- ATP + Glycine + 5-Phospho-beta-D-ribosylamine => H+ + phosphate + ADP + N1-(5-Phospho-D-ribosyl)glycinamide in the cytosol. phosphoribosylglycinamide synthetase, encoded by 548485.3.peg.4.
- 10-Formyltetrahydrofolate + N1-(5-Phospho-D-ribosyl)glycinamide => H+ + 5,6,7,8-Tetrahydrofolate + N2-Formyl-N1-(5-phospho-D-ribosyl)glycinamide in the cytosol. phosphoribosylglycinamide formyltransferase, irreversible, encoded by 548485.3.peg.6.
- H2O + ATP + L-glutamine + N2-Formyl-N1-(5-phospho-D-ribosyl)glycinamide => H+ + L-glutamate(1-) + phosphate + ADP + 2-(Formamido)-N1-(5-phospho-D-ribosyl)acetamidine in the cytosol. phosphoribosylformylglycinamidine synthase (EC 6.3.5.3), encoded by (548485.3.peg.10 and 548485.3.peg.11) or 548485.3.peg.9.
- ATP + 2-(Formamido)-N1-(5-phospho-D-ribosyl)acetamidine => 2 H+ + phosphate + 5-amino-1-(5-phospho-D-ribosyl)imidazole + ADP in the cytosol. phosphoribosylaminoimidazole synthase (EC 6.3.3.1), encoded by 548485.3.peg.7.
- 5-amino-1-(5-phospho-D-ribosyl)imidazole + ATP + Bicarbonate => H+ + phosphate + 5-amino-1-(5-phospho-D-ribosyl)imidazole-4-carboxylate + ADP in the cytosol. Phosphoribosylaminoimidazole carboxylase, encoded by (548485.3.peg.14 or 548485.3.peg.819) and 548485.3.peg.15.
- 5-amino-1-(5-phospho-D-ribosyl)imidazole-4-carboxylate + ATP + L-aspartate(1-) => H+ + phosphate + ADP + (S)-2-[5-Amino-1-(5-phospho-D-ribosyl)imidazole-4-carboxamido]succinate in the cytosol. phosphoribosylaminoimidazolesuccinocarboxamide synthase (EC 6.3.2.6), encoded by 548485.3.peg.12.